One subsystem of AGORA2 Clostridium hathewayi WAL 18680, a genome-scale metabolic model of Clostridium hathewayi WAL 18680, version 2.01: 13 reactions and 19 genes.

1. 3-aminobutyryl-CoA ammonia-lyase, EC 4.3.1.14
   L-3-Aminobutyryl-CoA + proton => crotonoyl-CoA(4-) + Ammonium  (cytosol)
   Genes: WP_006782964.1 or WP_006778960.1

2. Lysine biosynthesis AAA pathway 2/AcetylCoA to Lysine
   N2-Acetyl-L-aminoadipyl-delta-phosphate + Nicotinamide adenine dinucleotide phosphate - reduced => N2-Acetyl-L-aminoadipate semialdehyde + Nicotinamide adenine dinucleotide phosphate + hydrogenphosphate  (cytosol)
   Genes: HMPREF9473_RS11860 or WP_006780350.1

3. N2-(D-1-carboxylethyl)-L-lysine:NADP+ oxidoreductase (L-lysine-forming)
   Water + Lysopine + Nicotinamide adenine dinucleotide phosphate <=> proton + L-lysine + Nicotinamide adenine dinucleotide phosphate - reduced + Pyruvate  (cytosol)
   Genes: WP_006782938.1 or HMPREF9473_RS24570

4. L-Lysine:NAD+ 6-oxidoreductase (deaminating)
   Water + L-lysine + Nicotinamide adenine dinucleotide <=> L-allysine + proton + Nicotinamide adenine dinucleotide - reduced + Ammonium  (cytosol)
   Genes: WP_006779104.1

5. lysine decarboxylase, EC 4.1.1.18
   proton + L-lysine => 1,5-Diaminopentane + Carbon dioxide  (cytosol)
   Genes: HMPREF9473_RS25665

6. 2,5-Diaminohexanoate:NADP+ oxidoreductase (deaminating)
   2,5-Diaminohexanoate + Water + Nicotinamide adenine dinucleotide phosphate <=> 2-Amino-5-oxohexanoate + proton + Nicotinamide adenine dinucleotide phosphate - reduced + Ammonium  (cytosol)
   Genes: WP_006780661.1

7. 2,5-Diaminohexanoate:NAD+ oxidoreductase (deaminating)
   2,5-Diaminohexanoate + Water + Nicotinamide adenine dinucleotide <=> 2-Amino-5-oxohexanoate + proton + Nicotinamide adenine dinucleotide - reduced + Ammonium  (cytosol)
   Genes: WP_006780661.1

8. N-acetyl-L,L-diaminopimelate deacetylase, EC 3.5.1.47
   Water + N6-Acetyl-LL-2,6-diaminoheptanedioate <=> LL-2,6-Diaminoheptanedioate + Acetate  (cytosol)
   Genes: HMPREF9473_RS22090 or HMPREF9473_RS13155

9. L,L-diaminopimelate aminotransferase, EC 2.6.1.83
   LL-2,6-Diaminoheptanedioate + 2-Oxoglutarate <=> L-glutamate + Water + proton + 2,3,4,5-Tetrahydrodipicolinate  (cytosol)
   Genes: HMPREF9473_RS07635

10. diaminopimelate epimerase, EC 5.1.1.7
   LL-2,6-Diaminoheptanedioate <=> meso-2,6-Diaminoheptanedioate  (cytosol)
   Genes: WP_006779499.1 or WP_006779505.1 or HMPREF9473_RS07630 or HMPREF9473_RS07600

11. diaminopimelate decarboxylase, EC 4.1.1.20
   meso-2,6-Diaminoheptanedioate + proton => Carbon dioxide + L-lysine  (cytosol)
   Genes: HMPREF9473_RS24855 or WP_034860173.1

12. L-2-Amino-6-oxopimelate conversion to 2,3,4,5-Tetrahydrodipicolinate (spontaneous)
   L-2-Amino-6-oxopimelate => Water + proton + 2,3,4,5-Tetrahydrodipicolinate  (cytosol)

13. rxn01421
   2-oxoadipate(2-) + Nicotinamide adenine dinucleotide + Ammonium <=> 2-aminomuconate(2-) + Water + proton + Nicotinamide adenine dinucleotide - reduced  (cytosol)
   Genes: WP_034858394.1

Genes: HMPREF9473_RS07635, WP_006782964.1, WP_006778960.1, HMPREF9473_RS11860, WP_006780350.1, WP_006782938.1, HMPREF9473_RS24570, WP_006780661.1, HMPREF9473_RS22090, HMPREF9473_RS13155, HMPREF9473_RS24855, WP_034860173.1, WP_006779499.1, WP_006779505.1, HMPREF9473_RS07630, HMPREF9473_RS07600, WP_006779104.1, HMPREF9473_RS25665, WP_034858394.1

Subsystem: Lysine metabolism